One subsystem of AGORA2 Bacillus cereus BAG3O 1, a genome-scale metabolic model of Bacillus cereus BAG3O 1, version 2.01: 25 reactions and 29 genes.

1. aconitase (half-reaction A, Citrate hydro-lyase), EC 4.2.1.3
   Citrate ⇌ cis-Aconitate + H2O  (cytosol)
   Genes: KQ1_RS17780 and (WP_016135142.1 or KQ1_RS17780)

2. aconitase (half-reaction B, Isocitrate hydro-lyase), EC 4.2.1.3
   cis-Aconitate + H2O ⇌ Isocitrate  (cytosol)
   Genes: (KQ1_RS17780 or WP_016135142.1) and KQ1_RS17780

3. isocitrate dehydrogenase NAD irreversible
   Isocitrate + NAD+ → 2-Oxoglutarate + CO2 + NADH  (cytosol)

4. 2-oxoglutarate synthase (rev), EC 1.2.7.3
   CO2 + Reduced ferredoxin + Succinyl-CoA ⇌ 2-Oxoglutarate + CoA + Oxidized ferredoxin + H+  (cytosol)
   Genes: 1085388.3.3820_14.peg

5. 2-oxoglutarate dehydrogenase, EC 1.2.4.2
   2-Oxoglutarate + H+ + Thiamine diphosphate → 3-Carboxy-1-hydroxypropyl-ThPP + CO2  (cytosol)
   Genes: 1085388.3.1204_12.peg or 1085388.3.1205_11.peg

6. 3-Carboxy-1-hydroxypropyl-ThPP:lipoamide, EC 1.2.4.2
   3-Carboxy-1-hydroxypropyl-ThPP + lipoamide ⇌ S-Succinyldihydrolipoamide + Thiamine diphosphate  (cytosol)
   Genes: 1085388.3.1204_12.peg or 1085388.3.1205_11.peg

7. Isocitrate Dehydrogenase (NADP), EC 1.1.1.42
   Isocitrate + NADP+ → 2-Oxoglutarate + CO2 + NADPH  (cytosol)
   Genes: 1085388.3.4673_7.peg

8. Isocitrate lyase, EC 4.1.3.1
   Isocitrate → glyoxylate + Succinate  (cytosol)
   Genes: 1085388.3.1077_41.peg

9. succinate dehydrogenase
   FAD + Succinate → FADH2 + Fumarate  (cytosol)
   Genes: (WP_016086065.1 or KQ1_RS22565) and KQ1_RS22560 and (WP_001053553.1 or KQ1_RS22570)

10. fumarate reductase, EC 1.3.99.1
   Fumarate + Ubiquinol-8 → Ubiquinone-8 + Succinate  (cytosol)

11. succinate dehydrogenase (irreversible), EC 1.3.5.2
   Ubiquinone-8 + Succinate → Fumarate + Ubiquinol-8  (cytosol)
   Genes: 1085388.3.4593_28.peg or 1085388.3.4594_27.peg or 1085388.3.4595_32.peg

12. Fumarase, EC 4.2.1.2
   Fumarate + H2O ⇌ L-malate  (cytosol)
   Genes: 1085388.3.1651_36.peg or 1085388.3.398_34.peg

13. (S)-Malate:FAD oxidoreductase, irreversible
   FAD + L-malate → FADH2 + Oxaloacetate  (cytosol)
   Genes: WP_016087405.1 or KQ1_RS14430

14. Malate Dehydrogenase, EC 1.1.1.299, 1.1.1.37
   L-malate + NAD+ ⇌ H+ + NADH + Oxaloacetate  (cytosol)
   Genes: 1085388.3.4672_38.peg

15. ITP oxaloacetate carboxy lyase adding ITP phosphoenolpyruvate forming, irreversible
   ITP(3-) + Oxaloacetate → CO2 + IDP(3-) + Phosphoenolpyruvate  (cytosol)
   Genes: WP_016086583.1 or KQ1_RS19350

16. Oxaloacetate synthase, reversible, EC 2.3.3.1, 2.3.3.3, 4.1.3.7
   Citrate + CoA + H+ ⇌ Acetyl-CoA + H2O + Oxaloacetate  (cytosol)
   Genes: 1085388.3.4674.peg

17. phosphoenolpyruvate carboxykinase, EC 4.1.1.49
   ATP + Oxaloacetate → ADP + CO2 + Phosphoenolpyruvate  (cytosol)
   Genes: KQ1_RS23880

18. Malate dehydrogenase (ubiquinone 8 as acceptor), EC 1.1.5.4
   L-malate + Ubiquinone-8 → Oxaloacetate + Ubiquinol-8  (cytosol)
   Genes: 1085388.3.2910_40.peg

19. Malate dehydrogenase (menaquinone 8 as acceptor), EC 1.1.5.4
   L-malate + Menaquinone 8 → Menaquinol 8 + Oxaloacetate  (cytosol)
   Genes: 1085388.3.2910_40.peg

20. malic enzyme (NAD), EC 1.1.1.38
   L-malate + NAD+ → CO2 + NADH + Pyruvate  (cytosol)
   Genes: WP_016134118.1 or KQ1_RS08475

21. succinate dehydrogenase (irreversible) (menaquinone8)
   Menaquinone 8 + Succinate → Fumarate + Menaquinol 8  (cytosol)
   Genes: 1085388.3.4593_28.peg or 1085388.3.4594_27.peg or 1085388.3.4595_32.peg

22. succinyl-CoA synthetase (ADP-forming), EC 6.2.1.5
   ATP + CoA + Succinate ⇌ ADP + phosphate + Succinyl-CoA  (cytosol)
   Genes: 1085388.3.3899_20.peg or 1085388.3.3900_21.peg

23. succinyl-CoA:enzyme N6-(dihydrolipoyl)lysine S-succinyltransferase, irreversible
   dihydrolipoamide + Succinyl-CoA → S-Succinyldihydrolipoamide + CoA  (cytosol)
   Genes: 1085388.3.1204_12.peg or 1085388.3.1205_11.peg

24. Citrate Lyase, EC 4.1.3.6
   Citrate → Acetate + Oxaloacetate  (cytosol)

25. succinate dehyrdogenase, EC 1.3.99.1
   FADH2 + Ubiquinone-8 ⇌ FAD + Ubiquinol-8  (cytosol)
   Genes: ((WP_016086065.1 or KQ1_RS22565) and KQ1_RS22560) or (KQ1_RS22570 or WP_001053553.1)

Genes: 1085388.3.1204_12.peg, 1085388.3.1205_11.peg, KQ1_RS17780, WP_016135142.1, 1085388.3.1651_36.peg, 1085388.3.398_34.peg, 1085388.3.4673_7.peg, 1085388.3.1077_41.peg, WP_016087405.1, KQ1_RS14430, 1085388.3.4672_38.peg, 1085388.3.2910_40.peg, WP_016134118.1, KQ1_RS08475, WP_016086583.1, KQ1_RS19350, 1085388.3.4674.peg, 1085388.3.3820_14.peg, KQ1_RS23880, WP_016086065.1, KQ1_RS22565, KQ1_RS22560, WP_001053553.1, KQ1_RS22570, 1085388.3.4593_28.peg, 1085388.3.4594_27.peg, 1085388.3.4595_32.peg, 1085388.3.3899_20.peg, 1085388.3.3900_21.peg

Subsystem: Citric acid cycle